A KEGG organism pathway
Organism: Bdellovibrio bacteriovorus W (Prokaryotes > Bacteria > Bdellovibrionota > Bdellovibrio)
Genes are placed on KEGG's reference pathway by orthology. The organism may not use every step.

Reaction sequence 1 (genes listed for only part of it):
1. Phosphoenolpyruvate + D-Erythrose 4-phosphate => 2-Dehydro-3-deoxy-D-arabino-heptonate 7-phosphate. Phosphoenolpyruvate + D-Erythrose 4-phosphate + H2O <=> 2-Dehydro-3-deoxy-D-arabino-heptonate 7-phosphate + Orthophosphate (R01826, EC 2.5.1.54). Catalysed by 3-deoxy-7-phosphoheptulonate synthase: BDW_12910.
2. 2-Dehydro-3-deoxy-D-arabino-heptonate 7-phosphate => 3-Dehydroquinate. 2-Dehydro-3-deoxy-D-arabino-heptonate 7-phosphate <=> 3-Dehydroquinate + Orthophosphate (R03083, EC 4.2.3.4). Catalysed by 3-dehydroquinate synthase: BDW_12940.
3. 3-Dehydroquinate <=> 3-Dehydroshikimate. Reaction R03084. No gene is listed for this step.
4. 3-Dehydroshikimate <=> Shikimate. Reaction R02413. No gene is listed for this step.
5. Shikimate => Shikimate 3-phosphate. Reaction R02412. No gene is listed for this step.
6. Shikimate 3-phosphate <=> 5-O-(1-Carboxyvinyl)-3-phosphoshikimate. Phosphoenolpyruvate + Shikimate 3-phosphate <=> Orthophosphate + 5-O-(1-Carboxyvinyl)-3-phosphoshikimate (R03460, EC 2.5.1.19). Catalysed by 3-phosphoshikimate 1-carboxyvinyltransferase: BDW_12935.
7. 5-O-(1-Carboxyvinyl)-3-phosphoshikimate => Chorismate. 5-O-(1-Carboxyvinyl)-3-phosphoshikimate <=> Chorismate + Orthophosphate (R01714, EC 4.2.3.5). Catalysed by chorismate synthase: BDW_12925.

Further reactions:
- Phenylpyruvate <=> L-Phenylalanine. L-Phenylalanine + 2-Oxoglutarate <=> Phenylpyruvate + L-Glutamate (R00694, EC 2.6.1.1, 2.6.1.9). Catalysed by aspartate aminotransferase: BDW_02150; histidinol-phosphate aminotransferase: BDW_03720.
- 3-(4-Hydroxyphenyl)pyruvate <=> L-Tyrosine. L-Tyrosine + 2-Oxoglutarate <=> 3-(4-Hydroxyphenyl)pyruvate + L-Glutamate (R00734, EC 2.6.1.1, 2.6.1.9). Catalysed by aspartate aminotransferase: BDW_02150; histidinol-phosphate aminotransferase: BDW_03720.
- L-Phenylalanine => L-Tyrosine. Tetrahydrobiopterin + L-Phenylalanine + Oxygen <=> Dihydrobiopterin + L-Tyrosine + H2O (R01795, EC 1.14.16.1). Catalysed by phenylalanine-4-hydroxylase: BDW_13045.

The pathway described above: Phenylalanine, tyrosine and tryptophan biosynthesis - Bdellovibrio bacteriovorus W
KEGG pathway bbw00400
Class: Metabolism > Amino acid metabolism
